A KEGG organism pathway
Organism: Brevundimonas sp. M20 (Prokaryotes > Bacteria > Alphaproteobacteria > Brevundimonas)
The steps and any description are KEGG's general ones. This genome's genes are matched to them by orthology.
Only part of this genome's gene assignments is listed here.

Genes
* alr (FKQ52_08340): alanine racemase [K01775; EC 5.1.1.1]
* murG (FKQ52_12255): UDP-N-acetylglucosamine--N-acetylmuramyl-(pentapeptide) pyrophosphoryl-undecaprenol N-acetylglucosamine transferase [K02563; EC 2.4.1.227]

The pathway described above: Vancomycin resistance - Brevundimonas sp. M20
KEGG pathway breu01502
Class: Human Diseases > Drug resistance: antimicrobial
